Pathway: Cationic antimicrobial peptide (CAMP) resistance - Rhodococcus erythropolis PR4
KEGG pathway rer01503
Organism: Rhodococcus erythropolis PR4 (Prokaryotes > Bacteria > Actinomycetota > Rhodococcus)
The steps and any description are KEGG's general ones. This genome's genes are matched to them by orthology.
Class: Human Diseases > Drug resistance: antimicrobial

Genes
RER_03890: putative hydrolase [K01448; EC 3.5.1.28]
RER_60220: putative N-acetylmuramoyl-L-alanine amidase [K01448; EC 3.5.1.28]
RER_41560: putative S1 family peptidase [K04771; EC 3.4.21.107]
RER_00170: peptidyl-prolyl cis-trans isomerase [K03767; EC 5.2.1.8]
RER_31050: hypothetical membrane protein [K14205; EC 2.3.2.3]
RER_32310: hypothetical membrane protein [K14205; EC 2.3.2.3]
